# Glyoxylate and dicarboxylate metabolism - Enterobacter sp. DSM 30060
KEGG pathway ens00630
Organism: Enterobacter sp. DSM 30060 (Prokaryotes > Bacteria > Enterobacteria > Enterobacter)
The steps and any description are KEGG's general ones. This genome's genes are matched to them by orthology.
Class: Metabolism > Carbohydrate metabolism

Glyoxylate cycle (module M00012, complete in this genome):
(1) Acetyl-CoA + Oxaloacetate <=> Citrate. Citrate + CoA <=> Acetyl-CoA + H2O + Oxaloacetate (R00351, EC 2.3.3.1). Catalysed by citrate synthase: HWQ15_14845.
(2) Citrate <=> cis-Aconitate. Citrate <=> cis-Aconitate + H2O (R01325, EC 4.2.1.3). Catalysed by aconitate hydratase 2 / 2-methylisocitrate dehydratase: acnB (HWQ15_12235); aconitate hydratase A / 2-methylisocitrate dehydratase: acnA (HWQ15_20855).
(3) cis-Aconitate <=> Isocitrate. Isocitrate <=> cis-Aconitate + H2O (R01900, EC 4.2.1.3). Catalysed by aconitate hydratase 2 / 2-methylisocitrate dehydratase: acnB; aconitate hydratase A / 2-methylisocitrate dehydratase: acnA.
(4) Isocitrate => Glyoxylate. Isocitrate <=> Succinate + Glyoxylate (R00479, EC 4.1.3.1). Catalysed by isocitrate/methylisocitrate lyase: aceA (HWQ15_09705).
(5) Acetyl-CoA + Glyoxylate <=> (S)-Malate. (S)-Malate + CoA <=> Acetyl-CoA + H2O + Glyoxylate (R00472, EC 2.3.3.9). Catalysed by malate synthase: aceB (HWQ15_09700).
(6) (S)-Malate <=> Oxaloacetate. (S)-Malate + NAD+ <=> Oxaloacetate + NADH + H+ (R00342, EC 1.1.1.37). Catalysed by malate dehydrogenase: mdh (HWQ15_05575).

Further reactions:
  Acetyl-CoA => Acetoacetyl-CoA. 2 Acetyl-CoA <=> CoA + Acetoacetyl-CoA (R00238, EC 2.3.1.9). Catalysed by acetyl-CoA C-acetyltransferase: HWQ15_03655.
  2-Phosphoglycolate => Glycolate. 2-Phosphoglycolate + H2O <=> Glycolate + Orthophosphate (R01334, EC 3.1.3.18). Catalysed by phosphoglycolate phosphatase: gph (HWQ15_06210).
  Hydrogen peroxide => Oxygen. 2 Hydrogen peroxide <=> Oxygen + 2 H2O (R00009, EC 1.11.1.6). Catalysed by catalase: katE (HWQ15_17230).
  Glyoxylate + L-Glutamate => 2-Oxoglutarate + Glycine. Glycine + 2-Oxoglutarate <=> Glyoxylate + L-Glutamate (R00372, EC 2.6.1.-). Catalysed by 2-aminoadipate transaminase: HWQ15_02720.
  Glyoxylate => Glycine. L-Alanine + Glyoxylate <=> Pyruvate + Glycine (R00369, EC 2.6.1.-). Catalysed by 2-aminoadipate transaminase: HWQ15_02720.
  Glycine => L-Serine. 5,10-Methylenetetrahydrofolate + Glycine + H2O <=> Tetrahydrofolate + L-Serine (R00945, EC 2.1.2.1). Catalysed by glycine hydroxymethyltransferase: HWQ15_02175.
  Hydroxypyruvate => D-Glycerate. D-Glycerate + NAD+ <=> Hydroxypyruvate + NADH + H+ (R01388, EC 1.1.1.81). Catalysed by glyoxylate/hydroxypyruvate/2-ketogluconate reductase: ghrB (HWQ15_09430); glyoxylate/hydroxypyruvate reductase: ghrA (HWQ15_16410).
  Hydroxypyruvate => D-Glycerate. D-Glycerate + NADP+ <=> Hydroxypyruvate + NADPH + H+ (R01392, EC 1.1.1.79, 1.1.1.81). Catalysed by glyoxylate/hydroxypyruvate/2-ketogluconate reductase: ghrB; glyoxylate/hydroxypyruvate reductase: ghrA.
  Glycine => Ammonia. Glycine + Tetrahydrofolate + NAD+ <=> 5,10-Methylenetetrahydrofolate + Ammonia + CO2 + NADH + H+ (R01221, EC 1.4.1.27). Catalysed by glycine cleavage system P protein (glycine dehydrogenase): gcvP (HWQ15_03905); dihydrolipoyl dehydrogenase: lpdA (HWQ15_12220); glycine cleavage system T protein (aminomethyltransferase): gcvT (HWQ15_03915); glycine cleavage system H protein: gcvH (HWQ15_03910).
  Formate <=> CO2. Formate + NAD+ <=> H+ + CO2 + NADH (R00519, EC 1.17.1.9). Catalysed by formate dehydrogenase major subunit: fdnG (HWQ15_07770); formate dehydrogenase iron-sulfur subunit: fdxH (HWQ15_07775); formate dehydrogenase subunit gamma: fdoI (HWQ15_07780).
  Glycolaldehyde <=> Glycolate. Glycolaldehyde + NAD+ + H2O <=> Glycolate + NADH + H+ (R01333, EC 1.2.1.21). Catalysed by lactaldehyde dehydrogenase / glycolaldehyde dehydrogenase: aldA (HWQ15_19135).
  Glycolate <=> Glyoxylate. Glycolate + NADP+ <=> Glyoxylate + NADPH + H+ (R00465, EC 1.1.1.79). Catalysed by glyoxylate/hydroxypyruvate/2-ketogluconate reductase: ghrB; glyoxylate/hydroxypyruvate reductase: ghrA.
  L-Glutamate => L-Glutamine. ATP + L-Glutamate + Ammonia <=> ADP + Orthophosphate + L-Glutamine (R00253, EC 6.3.1.2). Catalysed by glutamine synthetase: glnA (HWQ15_07870).
  D-Glycerate <=> 2-Hydroxy-3-oxopropanoate. D-Glycerate + NAD+ <=> 2-Hydroxy-3-oxopropanoate + NADH + H+ (R01745, EC 1.1.1.60). Catalysed by 2-hydroxy-3-oxopropionate reductase: garR (HWQ15_05030).
  D-Glycerate <=> 2-Hydroxy-3-oxopropanoate. D-Glycerate + NADP+ <=> 2-Hydroxy-3-oxopropanoate + NADPH + H+ (R01747, EC 1.1.1.60). Catalysed by 2-hydroxy-3-oxopropionate reductase: garR.
  D-Glycerate => 2-Phospho-D-glycerate. D-Glycerate + ATP <=> 2-Phospho-D-glycerate + ADP (R08572, EC 2.7.1.165). Catalysed by glycerate 2-kinase: HWQ15_03340, garK (HWQ15_05025).
  Acetate => Acetyl-CoA. ATP + Acetate + CoA <=> AMP + Diphosphate + Acetyl-CoA (R00235, EC 6.2.1.1). Catalysed by acetyl-CoA synthetase: acs (HWQ15_09990).
  4-Hydroxy-2-oxoglutarate <=> Pyruvate + Glyoxylate (R00470, EC 4.1.3.42). Catalysed by 2-dehydro-3-deoxyphosphogluconate aldolase / (4S)-4-hydroxy-2-oxoglutarate aldolase: kdgA (HWQ15_21800).
  N-Formylderivatives => Formate. 10-Formyltetrahydrofolate + H2O <=> Formate + Tetrahydrofolate (R00944, EC 3.5.1.10). Catalysed by formyltetrahydrofolate deformylase: purU (HWQ15_21090).

Modules complete in this genome:
  Glyoxylate cycle (M00012)
  Glycine cleavage system (M00621)
